Cardiolipin Biosynthesis CL(a-15:0/i-20:0/i-20:0/25:0) (SMP0478421)

Organism: Homo sapiens
Category: Metabolite Pathway / Metabolic

Description:
Cardiolipin (CL) is an important component of the inner mitochondrial membrane where it constitutes about 20% of the total lipid composition. It is essential for the optimal function of numerous enzymes that are involved in mitochondrial energy metabolism (Wikipedia). Cardiolipin biosynthesis occurs mainly in the mitochondria, but there also exists an alternative synthesis route for CDP-diacylglycerol that takes place in the endoplasmic reticulum. This second route may supplement this pathway. All membrane-localized enzymes are coloured dark green in the image. First, dihydroxyacetone phosphate (or glycerone phosphate) from glycolysis is used by the cytosolic enzyme glycerol-3-phosphate dehydrogenase [NAD(+)] to synthesize sn-glycerol 3-phosphate. Second, the mitochondrial outer membrane enzyme glycerol-3-phosphate acyltransferase esterifies an acyl-group to the sn-1 position of sn-glycerol 3-phosphate to form 1-acyl-sn-glycerol 3-phosphate (lysophosphatidic acid or LPA). Third, the enzyme 1-acyl-sn-glycerol-3-phosphate acyltransferase converts LPA into phosphatidic acid (PA or 1,2-diacyl-sn-glycerol 3-phosphate) by esterifying an acyl-group to the sn-2 position of the glycerol backbone. PA is then transferred to the inner mitochondrial membrane to continue cardiolipin synthesis. Fourth, magnesium-dependent phosphatidate cytidylyltransferase catalyzes the conversion of PA into CDP-diacylglycerol. Fifth, CDP-diacylglycerol--glycerol-3-phosphate 3-phosphatidyltransferase synthesizes phosphatidylglycerophosphate (PGP). Sixth, phosphatidylglycerophosphatase and protein-tyrosine phosphatase dephosphorylates PGP to form phosphatidylglycerol (PG). Last, cardiolipin synthase catalyzes the synthesis of cardiolipin by transferring a phosphatidyl group from a second CDP-diacylglycerol to PG. It requires a divalent metal cation cofactor.

Reactions among these elements:
1. Dihydroxyacetone phosphate + NADH => Glycerol 3-phosphate + NAD; enzyme: Glycerol-3-phosphate dehydrogenase [NAD(+)], cytoplasmic (GPD1)

Proteins:
Glycerol-3-phosphate dehydrogenase [NAD(+)], cytoplasmic (GPD1, P21695); 1-Acyl-sn-glycerol-3-phosphate acyltransferase epsilon (AGPAT5, Q9NUQ2); Phosphatidate cytidylyltransferase 2 (CDS2, O95674); CDP-diacylglycerol--glycerol-3-phosphate 3-phosphatidyltransferase, mitochondrial (PGS1, Q32NB8); Phosphatidylglycerophosphatase and protein-tyrosine phosphatase 1 (PTPMT1, Q8WUK0); Cardiolipin synthase (CRLS1, Q9UJA2); Glycerol-3-phosphate acyltransferase

Genes in the diagram:
GPAM

Metabolites:
Anteisopentadecanoyl-CoA; CDP-DG(a-15:0/i-20:0); Coenzyme A; Cytidine monophosphate; Cytidine triphosphate; Dihydroxyacetone phosphate; Glycerol 3-phosphate; Hydrogen Ion; Isoeicosanoyl-CoA; NAD; NADH; PG(16:0/16:0); Phosphate; Pyrophosphate; Water

References:
PMID 16678169, PMID 21173190, PMID 22409430, PMID 24549054, PMID 7772607, PMID 14702039, PMID 17974005